One subsystem of AGORA2 Brevibacillus brevis NBRC 100599, a genome-scale metabolic model of Brevibacillus brevis NBRC 100599, version 2.01: 8 reactions and 11 genes.

1. L-arabinitol:NADP oxidoreductase, EC 1.1.1.21
   L-arabinitol + NADP+ <-> L-arabinose + H+ + NADPH  (cytosol)
   Genes: g.1051.peg.3201 or g.1051.peg.3430

2. L-arabinose isomerase, EC 5.3.1.4
   L-arabinose <-> L-Ribulose  (cytosol)
   Genes: g.1051.peg.1253

3. 2-dehydro-3-deoxygluconokinase, EC 2.7.1.178, 2.7.1.45
   2-Dehydro-3-deoxy-D-gluconate + ATP -> 2-Dehydro-3-deoxy-D-gluconate 6-phosphate + ADP + H+  (cytosol)
   Genes: g.1051.peg.1596

4. D ribose aldose ketose isomerase
   D-ribose <-> D-ribulose  (cytosol)
   Genes: g.1051.peg.1531

5. ATP:D-ribulose-5-phosphate 1-phosphotransferase, EC 2.7.1.19
   ATP + D-ribulose 5-phosphate(2-) <-> ADP + H+ + D-Ribulose 1,5-bisphosphate  (cytosol)
   Genes: g.1051.peg.432

6. L-ribulose-5-phosphate 3-epimerase, EC 5.1.3.22, 5.-.-.-
   L-Ribulose 5-phosphate <-> L-Xylulose 5-phosphate  (cytosol)
   Genes: 358681.3.3690_38.peg

7. UDPglucoseNAD+ oxidoreductase, EC 1.1.1.22
   H2O + 2 NAD+ + UDPglucose <-> 3 H+ + 2 NADH + UDP-D-glucuronate  (cytosol)
   Genes: g.1051.peg.3249 or g.1051.peg.1311 or g.1051.peg.326

8. xylose isomerase, EC 5.3.1.5
   aldehydo-D-xylose <-> D-xylulose  (cytosol)
   Genes: g.1051.peg.5172

Subsystem: Pentose and glucuronate interconversions